Glutamate metabolism in an organism or community that the file does not name
Subsystem of SRR9206479.asm1 (Gibbons-Lab/2021_microbiome_course_data), a genome-scale metabolic model of an organism or community that the file does not name. It holds 8 reactions and 10 genes.
The model file names no subsystems; reactions are grouped by the subsystem or pathway that their identifiers have in BiGG, VMH, KEGG or MetaCyc, so a group may be only a fragment of its pathway.

1. Glutaminase (GLUN), EC 1.4.1.13, 1.4.7.1, 3.5.1.2, 3.5.1.38, 4.3.3.6, 6.3.4.2, 6.3.5.2, 6.3.5.4, 6.3.5.5
   L-Glutamine + H2O => L-Glutamate + Ammonium  (cytosol)
   Genes: k141_3_10 or k141_3_11 or k141_41_152 or k141_58_8 or k141_70_19
   Rhea 15889, 15890; KEGG R00256; MetaNetX MNXR100030

2. Glutamate Decarboxylase (GLUDC), EC 4.1.1.15
   L-Glutamate + H+ => 4-Aminobutanoate + CO2  (cytosol)
   Genes: k141_41_114
   Rhea 17785, 17786; KEGG R00261; MetaNetX MNXR95942

3. Glutamate dehydrogenase  NAD (GLUDxi), EC 1.4.1.2, 1.4.1.3, 1.4.1.4
   L-Glutamate + H2O + NAD+ <=> 2-Oxoglutarate + H+ + NADH + Ammonium  (cytosol)
   Genes: k141_19_35
   Rhea 15133, 15134; KEGG R00243; MetaNetX MNXR100085

4. Glutamate dehydrogenase (NADP) (GLUDy), EC 1.4.1.13, 1.4.1.3, 1.4.1.4
   L-Glutamate + H2O + NADP+ <=> 2-Oxoglutarate + H+ + NADPH + Ammonium  (cytosol)
   Genes: k141_19_35 or k141_3_178 or k141_58_8
   Rhea 11612, 11613; KEGG R00248; MetaNetX MNXR100086

5. Glutamate synthase  NADH2 (GLUSx), EC 1.4.1.14
   2-Oxoglutarate + L-Glutamine + H+ + NADH => 2 L-Glutamate + NAD+  (cytosol)
   Genes: k141_3_123 or k141_58_8
   Rhea 13753, 13754; KEGG R00093; MetaNetX MNXR100289

6. Glutamate synthase (NADPH) (GLUSy), EC 1.4.1.13
   2-Oxoglutarate + L-Glutamine + H+ + NADPH => 2 L-Glutamate + NADP+  (cytosol)
   Genes: k141_3_123 or k141_58_8
   Rhea 15501, 15502; KEGG R00114; MetaNetX MNXR100291

7. Glutaminase (GLUNpp), EC 1.4.1.13, 1.4.7.1, 3.5.1.2, 3.5.1.38, 4.3.3.6, 6.3.4.2, 6.3.5.2, 6.3.5.4, 6.3.5.5
   L-Glutamine + H2O => L-Glutamate + Ammonium  (periplasm)
   Genes: k141_43_23
   Rhea 15889, 15890; KEGG R00256; MetaNetX MNXR100030

8. UDP N acetylglucosamine diphosphorylase (UDPACGLP), EC 2.7.7.23
   N-Acetyl-D-glucosamine 1-phosphate + H+ + UTP <=> Diphosphate + UDP-N-acetyl-D-galactosamine  (cytosol)
   MetaNetX MNXR105047